One subsystem of SRR9220267.asm1 (Gibbons-Lab/2021_microbiome_course_data), a genome-scale metabolic model of an organism or community that the file does not name: 21 reactions and 14 genes.
The model file names no subsystems; reactions are grouped by the subsystem or pathway that their identifiers have in BiGG, VMH, KEGG or MetaCyc, so a group may be only a fragment of its pathway.

reaction | equation | compartment | EC | gene rule | PMID
Betaine-aldehyde dehydrogenase | Betaine aldehyde + H2O + NADP+ → Glycine betaine + 2 H+ + NADPH | cytosol | 1.2.1.8 | k141_137_33 | -
Glycine betaine demethylase | Glycine betaine + H2O + O2 → N,N-Dimethylglycine + Formaldehyde + Hydrogen peroxide | cytosol | - | k141_238_16 | -
Dimethylglycine dehydrogenase | N,N-Dimethylglycine + H2O + NAD+ ⇌ Formaldehyde + H+ + NADH + Sarcosine | cytosol | - | k141_106_109 and k141_243_179 | -
Sarcosine oxidase  tetrahydrofolate dependent | O2 + Sarcosine + 5,6,7,8-Tetrahydrofolate → Glycine + Hydrogen peroxide + 5,10-Methylenetetrahydrofolate | cytosol | - | k141_219_21 | -
CHOLINE-SULFATASE-RXN | Choline sulfate + H2O → Choline + H+ + Sulfate | cytosol | 3.1.6.6 | k141_302_97 | -
Creatinase | Creatine cytosol + H2O → Sarcosine + Urea | cytosol | - | k141_125_18 | -
Carnitine 3 dehydrogenase | L-Carnitine + NAD+ → 3 dehydrocarnitine + H+ + NADH | cytosol | - | - | -
3 oxoacid CoA transferase  Succinyl CoA dehydrocarnitine | 3 dehydrocarnitine + Succinyl-CoA → 3 dehydrocarnitine coenzyme A + Succinate | cytosol | - | k141_153_31 and k141_153_32 | -
Glycine betaine CoA C acetyltransferase | CoA + 3 dehydrocarnitine coenzyme A ⇌ Acetyl-CoA + Glycine betaine coenzyme A | cytosol | - | k141_264_29 | -
Glycine betaine CoA thioesterase | Glycine betaine coenzyme A + H2O → CoA + Glycine betaine + H+ | cytosol | - | - | -
Gamma glutamyl delta amino valeric acid hydrolase | Gamma glutamyl gamma delta Aminovalerate acid + H2O → 5-Aminopentanoate + L-Glutamate | cytosol | - | k141_268_49 | -
Gamma glutamyl cadaverine synthase | 1,5-Diaminopentane + ATP + L-Glutamate → ADP + Gamma glutamyl cadaverine synthase + H+ + Phosphate | cytosol | - | k141_268_48 | -
Gamma glutamyl cadaverine oxidase | Gamma glutamyl cadaverine synthase + H2O + O2 → Gamma glutamyl delta Aminopentanal + Hydrogen peroxide + Ammonium | cytosol | - | k141_268_52 | -
Gamma glutamyl delta aminovalerate dehydrogenase | Gamma glutamyl delta Aminopentanal + H2O + NAD+ ⇌ Gamma glutamyl gamma delta Aminovalerate acid + 2 H+ + NADH | cytosol | - | k141_268_51 | -
Gamma glutamyl diaminopropane synthase | 1 3 Diaminopropane + ATP + L-Glutamate → ADP + Gamma glutamyl diaminopropane + H+ + Phosphate | cytosol | - | k141_268_48 | -
Gamma glutamyl diaminopropane oxidase | Gamma glutamyl diaminopropane + H2O + O2 → Gamma glutamyl beta Aminopropion aldehyde + Hydrogen peroxide + Ammonium | cytosol | - | k141_268_52 | -
Gamma glutamyl beta aminopropionate dehydrogenase | Gamma glutamyl beta Aminopropion aldehyde + H2O + NAD+ ⇌ Gamma glutamyl gamma beta Aminopropionate + 2 H+ + NADH | cytosol | - | k141_268_51 | -
Gamma glutamyl beta aminopropionic acid hydrolase | Gamma glutamyl gamma beta Aminopropionate + H2O → Beta-Alanine + L-Glutamate | cytosol | - | k141_268_49 | -
Gamma glutamyl spermidine synthase | ATP + L-Glutamate + Spermidine → ADP + Gamma glutamyl spermidine + H+ + Phosphate | cytosol | - | k141_268_48 | -
Gamma glutamyl spermidine oxidase | Gamma glutamyl spermidine + H2O + O2 → 1 3 Diaminopropane + Gamma-glutamyl-gamma-butyraldehyde + Hydrogen peroxide | cytosol | - | k141_268_52 | -
Gamma glutamyl gamma aminobutyric acid dehydrogenase | Gamma-glutamyl-gamma-butyraldehyde + H2O + NAD+ ⇌ Gamma-glutamyl-gamma aminobutyric acid + 2 H+ + NADH | cytosol | - | k141_268_51 | -

Genes: k141_137_33, k141_302_97, k141_125_18, k141_106_109, k141_243_179, k141_238_16, k141_268_49, k141_268_51, k141_268_52, k141_268_48, k141_264_29, k141_153_31, k141_153_32, k141_219_21

Subsystem: Alternate Carbon and Nitrogen source, Amines and Polyamines Metabolism